Corynebacterium_ureicelerivorans (opencobra/cobratoolbox), a genome-scale metabolic model of Corynebacterium ureicelerivorans: subsystems with one or two reactions

Aminobenzoate degradation
- H2O + 4-nitrophenyl phosphate(2-) => H+ + phosphate + 4-Hydroxynitrobenzene, p-Nitrophenol in the cytosol. 4-Nitrophenyl phosphate phosphohydrolase, encoded by g.244935.CDS.1719 or g.244935.CDS.749.
- H2O + Benzamide => Ammonium + benzoate in the cytosol. Acylamide aminohydrolase, encoded by g.244935.CDS.1800.

Ascorbate and aldarate metabolism
- D-Galactarate => H2O + 5-Dehydro-4-deoxy-D-glucarate in the cytosol. galactarate dehydratase (EC 4.2.1.42), encoded by g.244935.CDS.441.

tRNA Charging
- H+ + NADPH + L-Glutamyl-tRNA(Glu) => NADP+ + L-Glutamate 1-semialdehyde + tRNA (Glu) in the cytosol. glutamyl-tRNA reductase (EC 1.2.1.70), encoded by g.244935.CDS.996.
- L-glutamate(1-) + ATP + tRNA (Glu) => AMP + Diphosphate + L-Glutamyl-tRNA(Glu) in the cytosol. Glutamyl-tRNA synthetase (EC 6.1.1, 6.1.1.17, 6.1.1.24), encoded by g.244935.CDS.1457.

Tetrahydrobiopterin metabolism
- H2O + GTP => H+ + 7,8-dihydroneopterin 3'-triphosphate(4-) + Formate in the cytosol. GTP cyclohydrolase I (EC 3.5.4.16), encoded by g.244935.CDS.1723.

Nitrogen metabolism
- NADH + 2 O2 + 2 Nitric oxide => H+ + NAD+ + 2 Nitrate in the cytosol. nitric oxide dioxygenase (EC 1.14.12.17), encoded by g.244935.CDS.2078.
- NADPH + 2 O2 + 2 Nitric oxide => H+ + NADP+ + 2 Nitrate in the cytosol. nitric oxide dioxygenase (EC 1.14.12.17), encoded by g.244935.CDS.2078.

Aminophosphonate Metabolism
- H2O + Phosphonoacetaldehyde => phosphate + acetaldehyde in the cytosol. phosphonoacetaldehyde hydrolase, encoded by g.244935.CDS.662.

Others
- NADP+ + Protein dithiol <=> H+ + NADPH + Protein disulfide in the cytosol. NADPH protein-disulfide oxidoreductase, encoded by g.244935.CDS.1831 or g.244935.CDS.2046 or g.244935.CDS.2122 or g.244935.CDS.1034 or g.244935.CDS.1427.
- H2O + Oxidized thioredoxin + Peptide-L-methionine <=> Reduced thioredoxin + Peptide-L-methionine (R)-S-oxide in the cytosol. Peptide-methionine thioredoxin-disulfide S-oxidoreductase, encoded by g.244935.CDS.1353.

Vitamin A metabolism
- NAD+ + All-trans-Retinol <=> H+ + NADH + All-trans-Retinal in the cytosol. retinol dehydrogenase (all-trans) (EC 1.1.1.1, 1.1.1.105), encoded by g.244935.CDS.772 or g.244935.CDS.2092.

Bile acid synthesis
- H2O + choloyl-CoA(4-) => H+ + CoA + Cholate in the cytosol. RE1834, encoded by g.244935.CDS.722.
- NAD+ + 5beta-cholestane-3alpha,7alpha,26-triol <=> H+ + NADH + 3alpha,7alpha-dihydroxy-5beta-cholestan-26-al in the cytosol. alcohol dehydrogenase Bile acid biosynthesis EC:1.1.1.1, encoded by g.244935.CDS.772 or g.244935.CDS.2092.

CoA catabolism
- ATP + N-[(R)-pantothenoyl]-L-cysteinate <=> H+ + ADP + N-((R)-4-Phosphopantothenoyl)-L-cysteine in the cytosol. ATP:pantothenate 4-phosphotransferase Pantothenate and CoA biosynthesis EC:2.7.1.33, encoded by g.244935.CDS.71.